Fatty acid oxidation in Leuconostoc citreum LBAE C11
Subsystem of AGORA2 Leuconostoc citreum LBAE C11, a genome-scale metabolic model of Leuconostoc citreum LBAE C11, version 2.01. It holds 8 reactions and 5 genes.
Reactions are grouped by the subsystem they have in other AGORA2 strains.

1. acetyl-CoA C-acyltransferase (butanoyl-CoA) (r) (ACACT2r), EC 2.3.1.16
   Acetyl-CoA + Butanoyl-CoA <=> 3-Oxohexanoyl-CoA + CoA  (cytoplasm)
   Genes: LEUCOC11_RS08890 or LEUCOC11_RS08890

2. acetyl-CoA C-acyltransferase (hexanoyl-CoA) (r) (ACACT3r), EC 2.3.1.16
   Acetyl-CoA + Hexanoyl-CoA (n-C6:0CoA) <=> 3-Oxooctanoyl-CoA + CoA  (cytoplasm)
   Genes: LEUCOC11_RS08890

3. acetyl-CoA C-acyltransferase (octanoyl-CoA) (r) (ACACT4r), EC 2.3.1.16
   Acetyl-CoA + Octanoyl-CoA (n-C8:0CoA) <=> 3-Oxodecanoyl-CoA + CoA  (cytoplasm)
   Genes: LEUCOC11_RS08890

4. acetyl-CoA C-acyltransferase (decanoyl-CoA) (r) (ACACT5r), EC 2.3.1.16
   Acetyl-CoA + Decanoyl-CoA (n-C10:0CoA) <=> 3-Oxododecanoyl-CoA + CoA  (cytoplasm)
   Genes: LEUCOC11_RS08890

5. acetyl-CoA C-acyltransferase (dodecanoyl-CoA) (r) (ACACT6r), EC 2.3.1.16
   Acetyl-CoA + Dodecanoyl-CoA (n-C12:0CoA) <=> 3-Oxotetradecanoyl-CoA + CoA  (cytoplasm)
   Genes: LEUCOC11_RS08890

6. acetyl-CoA C-acyltransferase (tetradecanoyl-CoA) (r) (ACACT7r), EC 2.3.1.16
   Acetyl-CoA + Tetradecanoyl-CoA (n-C14:0CoA) <=> 3-oxopalmitoyl-CoA(4-) + CoA  (cytoplasm)
   Genes: LEUCOC11_RS08890

7. Acetyl Coenzyme A Acp Transacylase (ACOATA), EC 2.3.1.38
   acyl carrier protein + Acetyl-CoA <=> Acetyl-ACP + CoA  (cytoplasm)
   Genes: (LEUCOC11_RS01375 or LEUCOC11_RS01740) and LEUCOC11_RS01350

8. Malonyl Coenzyme A-Acp Transacylase (MCOATA), EC 2.3.1.85
   acyl carrier protein + Malonyl-CoA <=> CoA + Malonyl-[acyl-carrier protein]  (cytoplasm)
   Genes: LEUCOC11_RS01360

Genes: LEUCOC11_RS08890, LEUCOC11_RS01375, LEUCOC11_RS01740, LEUCOC11_RS01350, LEUCOC11_RS01360